Methionine Metabolism in an organism or community that the file does not name
Subsystem of lane122s000600_bin.3.p (franciscozorrilla/soil_auxo), a genome-scale metabolic model of an organism or community that the file does not name. It holds 16 reactions and 12 genes.
The model file names no subsystems; reactions are grouped by the subsystem or pathway that their identifiers have in BiGG, VMH, KEGG or MetaCyc, so a group may be only a fragment of its pathway.

- Acetyl-CoA + L-Homoserine -> O Acetyl L homoserine + CoA in the cytosol. Homoserine O trans acetylase (EC 2.3.1.31), encoded by NODE_120_length_6151_cov_2_088080_10 or NODE_120_length_6151_cov_2_088080_9. Rhea 13701, 13702; KEGG R01776; MetaNetX MNXR100736.
- O Acetyl L homoserine + Methanethiol -> Acetate + H+ + L-Methionine in the cytosol. O acetylhomoserine  thiol  lyase (EC 2.5.1.49), encoded by NODE_120_length_6151_cov_2_088080_10. Rhea 10048, 10049; KEGG R00651; MetaNetX MNXR95634.
- O Acetyl L homoserine + L-Cysteine <-> Acetate + L-Cystathionine + H+ in the cytosol. Metb1 (rev) (EC 2.5.1.48), encoded by NODE_209_length_4434_cov_1_649989_2. Rhea 30931, 30932; KEGG R03217; MetaNetX MNXR95637.
- L-Cystathionine + H2O -> 2-Oxobutanoate + L-Cysteine + Ammonium in the cytosol. Cystathionine g lyase (EC 4.4.1.1), encoded by NODE_209_length_4434_cov_1_649989_2. Rhea 14005, 14006; KEGG R01001; MetaNetX MNXR97012.
- L-Cysteine + O-Succinyl-L-homoserine -> L-Cystathionine + H+ + Succinate in the cytosol. O-succinylhomoserine lyase (L-cysteine) (EC 2.5.1.48), encoded by NODE_120_length_6151_cov_2_088080_10 or NODE_209_length_4434_cov_1_649989_2. Rhea 20397, 20398; KEGG R03260; MetaNetX MNXR104380.
- Hydrogen sulfide + O-Succinyl-L-homoserine <-> H+ + L-Homocysteine + Succinate in the cytosol. O-succinylhomoserine lyase (H2S) (EC 2.5.1.-, 2.5.1.48), encoded by NODE_120_length_6151_cov_2_088080_10 or NODE_209_length_4434_cov_1_649989_2. Rhea 27826, 27827; KEGG R01288; MetaNetX MNXR104382.
- S-Adenosyl-L-homocysteine + H2O <-> Adenosine + L-Homocysteine in the cytosol. Adenosylhomocysteinase (EC 3.3.1.1), encoded by NODE_116_length_6272_cov_2_521388_1. Rhea 21708, 21709; KEGG R00192; MetaNetX MNXR95492.
- S-Adenosyl-L-methionine + L-Homocysteine -> S-Adenosyl-L-homocysteine + H+ + L-Methionine in the cytosol. Homocysteine S-methyltransferase (EC 2.1.1.10), no gene assigned. Rhea 21820, 21821; KEGG R00650; MetaNetX MNXR100577.
- ATP + H2O + L-Methionine -> S-Adenosyl-L-methionine + Phosphate + Diphosphate in the cytosol. Methionine adenosyltransferase (EC 2.5.1.6), encoded by NODE_208_length_4455_cov_1_842622_4 or NODE_209_length_4434_cov_1_649989_1. Rhea 21080, 21081; KEGG R00177; MetaNetX MNXR101407.
- Hydrogen peroxide + L-Methionine -> H2O + L-Methionine Sulfoxide in the cytosol. Methionine oxidation (spontaneous), spontaneous (no gene). MetaNetX MNXR101479.
- L-Methionine Sulfoxide + Reduced thioredoxin -> H2O + L-Methionine + Oxidized thioredoxin in the cytosol. L-methionine-S-oxide reductase (EC 1.8.4.13, 1.8.4.14), encoded by NODE_291_length_3431_cov_2_474657_1 or NODE_77_length_7316_cov_2_112861_4 or (NODE_15_length_11850_cov_2_233331_2 and NODE_291_length_3431_cov_2_474657_1) or (NODE_291_length_3431_cov_2_474657_1 and NODE_370_length_2724_cov_2_007934_3). KEGG R02025; MetaNetX MNXR101484.
- Hydrogen peroxide + L-Methionine -> H2O + L-methionine-R-sulfoxide in the cytosol. Methionine oxidation 2 (spontaneous), spontaneous (no gene). MetaNetX MNXR138590.
- L-methionine-R-sulfoxide + Reduced thioredoxin -> H2O + L-Methionine + Oxidized thioredoxin in the cytosol. L-methionine-R-sulfoxide reductase (EC 1.8.4.14), encoded by NODE_15_length_11850_cov_2_233331_2 or NODE_370_length_2724_cov_2_007934_3 or NODE_404_length_2503_cov_2_327288_3 or (NODE_15_length_11850_cov_2_233331_2 and NODE_404_length_2503_cov_2_327288_3) or (NODE_370_length_2724_cov_2_007934_3 and NODE_404_length_2503_cov_2_327288_3). KEGG R07608; MetaNetX MNXR138594.
- 5-Methyltetrahydrofolate + L-Homocysteine -> H+ + L-Methionine + 5,6,7,8-Tetrahydrofolate in the cytosol. Methionine synthase (EC 2.1.1.13), encoded by NODE_209_length_4434_cov_1_649989_4. Rhea 11172, 11173; KEGG R00946; MetaNetX MNXR101481.
- O Acetyl L homoserine + Hydrogen sulfide -> Acetate + H+ + L-Homocysteine in the cytosol. O acetylhomoserine  thiol  lyase (EC 2.5.1.49), encoded by NODE_120_length_6151_cov_2_088080_10 or NODE_209_length_4434_cov_1_649989_2. Rhea 27822, 27823; KEGG R01287; MetaNetX MNXR95631.
- H2O + O-Succinyl-L-homoserine -> 2-Oxobutanoate + H+ + Ammonium + Succinate in the cytosol. O succinylhomoserine lyase  elimination   reversible (EC 2.5.1.48, 4.2.99.9), encoded by NODE_209_length_4434_cov_1_649989_2. KEGG R00999; MetaNetX MNXR104384.